One subsystem of AGORA2 Salmonella enterica subsp enterica serovar Montevideo str CT 02035321, a genome-scale metabolic model of Salmonella enterica subsp enterica serovar Montevideo str CT 02035321, version 2.01: 9 reactions and 8 genes.

1. Ferrochelatase, Cytosol
   Fe2+ + Protoporphyrin -> 2 H+ + Protoheme  (cytosol)
   Genes: SEEM5321_RS13310

2. Heme O synthase, EC 2.5.1.-
   Farnesyl diphosphate + H2O + Protoheme -> Heme O + Diphosphate  (cytosol)
   Genes: SEEM5321_RS13065

3. glutamate-1-semialdehyde aminotransferase, EC 5.4.3.8
   L-Glutamate 1-semialdehyde <-> 5-Amino-4-oxopentanoate  (cytosol)
   Genes: SEEM5321_RS11875

4. Porphobilinogen Synthase, EC 4.2.1.24
   2 5-Amino-4-oxopentanoate -> 2 H2O + H+ + Porphobilinogen  (cytosol)
   Genes: SEEM5321_RS12745

5. Hydroxymethylbilane Synthase, EC 2.5.1.61, 4.3.1.8
   H2O + 4 Porphobilinogen -> Hydroxymethylbilane + 4 Ammonium  (cytosol)
   Genes: SEEM5321_RS21480

6. Uroporphyrinogen-Iii Synthase, EC 4.2.1.75
   Hydroxymethylbilane -> H2O + Uroporphyrinogen III  (cytosol)
   Genes: SEEM5321_RS21475

7. Uroporphyrinogen Decarboxylase (Uroporphyrinogen Iii), EC 4.1.1.37
   4 H+ + Uroporphyrinogen III -> 4 CO2 + Coproporphyrinogen III  (cytosol)
   Genes: SEEM5321_RS01615

8. Coproporphyrinogen Oxidase (O2 Required), EC 1.3.3.3
   Coproporphyrinogen III + 2 H+ + O2 -> 2 CO2 + 2 H2O + Protoporphyrinogen IX  (cytosol)
   Genes: SEEM5321_RS16235

9. uroporphyrinogen decarboxylase (uroporphyrinogen I), EC 4.1.1.37
   UroporphyrinogenI + 4 H+ -> 4 CO2 + Coproporphyrinogen I  (cytosol)
   Genes: SEEM5321_RS01615

Subsystem: Heme synthesis